A KEGG organism pathway
Organism: Bifidobacterium breve DSM 20213 = JCM 1192 (Prokaryotes > Bacteria > Actinomycetota > Bifidobacterium)
Genes are placed on KEGG's reference pathway by orthology. The organism may not use every step.

[Reactions]
Indole-3-acetaldehyde => Indole-3-acetate. Indole-3-acetaldehyde + NAD+ + H2O <=> Indole-3-acetate + NADH + H+ (R02678, EC 1.2.1.3). Catalysed by aldehyde dehydrogenase (NAD+): BBBR_0511.
2-Oxoadipate => Glutaryl-CoA. 2-Oxoadipate + CoA + NAD+ <=> Glutaryl-CoA + CO2 + NADH + H+ (R01933, EC 1.2.1.-). Catalysed by dihydrolipoyl dehydrogenase: BBBR_0620.
5-Hydroxyindoleacetaldehyde => 5-Hydroxyindoleacetate. 5-Hydroxyindoleacetaldehyde + NAD+ + H2O <=> 5-Hydroxyindoleacetate + H+ + NADH (R04903, EC 1.2.1.3). Catalysed by aldehyde dehydrogenase (NAD+): BBBR_0511.

The pathway described above: Tryptophan metabolism - Bifidobacterium breve DSM 20213 = JCM 1192
KEGG pathway bbrd00380
Class: Metabolism > Amino acid metabolism
